AGORA2 Prevotella intermedia ATCC 25611: Pentose phosphate pathway
Organism: Prevotella intermedia ATCC 25611
10 reactions and 11 genes.
Reactions are grouped by the subsystem they have in other AGORA2 strains.

1. 2-Deoxy-D-ribose-5-phosphate acetaldehyde-lyase (DRPAr), EC 4.1.2.4
   2-deoxy-D-ribose 5-phosphate(2-) <=> Acetaldehyde + Glyceraldehyde 3-phosphate  (cytoplasm)
   Genes: g.207239.CDS.1132

2. Transaldolase (TALA), EC 2.2.1.2
   Glyceraldehyde 3-phosphate + Sedoheptulose 7-phosphate <=> D-Erythrose 4-phosphate + D-Fructose 6-phosphate  (cytoplasm)

3. Sedoheptulose 1,7-bisphosphate D-glyceraldehyde-3-phosphate-lyase (FBA3), EC 4.1.2.13
   Sedoheptulose 1,7-bisphosphate <=> Dihydroxyacetone phosphate + D-Erythrose 4-phosphate  (cytoplasm)
   Genes: g.207239.CDS.1654

4. Transketolase (TKT2), EC 2.2.1.1
   D-Erythrose 4-phosphate + D-xylulose 5-phosphate(2-) <=> D-Fructose 6-phosphate + Glyceraldehyde 3-phosphate  (cytoplasm)
   Genes: g.207239.CDS.188

5. Transketolase (TKT1), EC 2.2.1.1
   alpha-D-Ribose 5-phosphate + D-xylulose 5-phosphate(2-) <=> Glyceraldehyde 3-phosphate + Sedoheptulose 7-phosphate  (cytoplasm)
   Genes: g.207239.CDS.188

6. ATPSedoheptulose 7-phosphate 1-phosphotransferase (PFK_3), EC 2.7.1.11
   ATP + Sedoheptulose 7-phosphate => ADP + proton + Sedoheptulose 1,7-bisphosphate  (cytoplasm)
   Genes: g.207239.CDS.178 or g.207239.CDS.1160 or g.207239.CDS.1416

7. Phosphopentomutase (PPM), EC 5.4.2.-, 5.4.2.2, 5.4.2.7
   alpha-D-Ribose 1-phosphate <=> alpha-D-Ribose 5-phosphate  (cytoplasm)
   Genes: g.207239.CDS.514

8. Phosphoribosylpyrophosphate Synthetase (PRPPS), EC 2.7.6.1
   ATP + alpha-D-Ribose 5-phosphate <=> AMP + proton + 5-Phospho-alpha-D-ribose 1-diphosphate  (cytoplasm)
   Genes: g.207239.CDS.655

9. Ribose-5-Phosphate Isomerase (RPI), EC 5.3.1.6
   alpha-D-Ribose 5-phosphate <=> D-ribulose 5-phosphate(2-)  (cytoplasm)
   Genes: g.207239.CDS.69

10. Ribulose 5-Phosphate 3-Epimerase (RPE), EC 5.1.3.1
   D-ribulose 5-phosphate(2-) <=> D-xylulose 5-phosphate(2-)  (cytoplasm)
   Genes: g.207239.CDS.424 or g.207239.CDS.586